YL31 (AGStecher/OMM12-Resource): L-leucine degradation IV (Stickland reaction)
Organism: Flavonifractor plautii
3 reactions and 1 gene.

reaction | equation | compartment | EC | gene rule | PMID
rxn00806_c0: L-Leucine:2-oxoglutarate aminotransferase | 2-Oxoglutarate + L-Leucine <-> L-Glutamate + 4MOP | cytosol | 2.6.1.42 | QQR07484_1 | -
rxn00903_c0: L-Valine:2-oxoglutarate aminotransferase | 2-Oxoglutarate + L-Valine <-> L-Glutamate + 3-Methyl-2-oxobutanoate | cytosol | 2.6.1.42 | QQR07484_1 | -
rxn01575_c0: L-Isoleucine:2-oxoglutarate aminotransferase | 2-Oxoglutarate + L-Isoleucine <-> L-Glutamate + 3MOP | cytosol | 2.6.1.42 | QQR07484_1 | -